glutathione-peroxide redox reactions in Thalassiosira pseudonana
Subsystem of phaeogem Thalassiosira pseudonana, a genome-scale metabolic model of Thalassiosira pseudonana. It holds 3 reactions and 13 genes.

- 2 glutathione + a hydroperoxy-fatty-acyl-[lipid] => glutathione disulfide + a hydroxy-fatty-acyl-[lipid] + H2O in the cytosol. PHGPX, encoded by THAPSDRAFT_3233.
- glutathione disulfide + NADPH + H+ => 2 glutathione + NADP+ in the cytosol. glutathione reductase, gro-2, encoded by (THAPSDRAFT_41979 and THAPS_41433) or (THAPSDRAFT_26457).
- 2 glutathione + hydrogen peroxide => glutathione disulfide + 2 H2O in the cytosol. glutathione peroxidase, encoded by (THAPSDRAFT_263906) or (THAPSDRAFT_268449) or (THAPSDRAFT_3233) or (THAPSDRAFT_24965) or (THAPSDRAFT_270295 and THAPSDRAFT_270291) or (THAPSDRAFT_23094) or (THAPS_35314) or (THAPSDRAFT_36837) or (THAPSDRAFT_33717).